Pathway: Sulfur cycle - Riemerella anatipestifer RA-CH-2
KEGG pathway rae01320
Organism: Riemerella anatipestifer RA-CH-2 (Prokaryotes > Bacteria > Bacteroidota > Riemerella)
Genes are placed on KEGG's reference pathway by orthology. The organism may not use every step.
Class: Pathway map

Sulfur is one of the six most common chemical elements CHNOPS that constitute living organisms. This map shows a biogeochemical cycle of sulfur compounds and how different microorganisms are responsible for chemical transformations under different environments including atmospheric, hydrospheric and lithospheric environments. Details of chemical reactions and responsible enzymes are shown in map00920 for Sulfur metabolism. Here chemical transformations are represented by KEGG modules, including sulfur reduction from elemental sulfur to hydrogen sulfide by sulfur-reducing bacteria and archaea, sulfide oxidation from hydrogen sulfide to elemental sulfur by sulfur-oxidizing phototrophs, sulfur oxidataion from thiosulfate to sulfate by sulfur-oxidizing chemotrophs, dissimilatory sulfate reduction by sulfate-reducing bacteria and archaea, and assimilatory sulfate reduction by both prokaryotes and eukaryotes excluding animals.

## Reactions
- Sulfite => Hydrogen sulfide. Hydrogen sulfide + 3 NADP+ + 3 H2O <=> Sulfite + 3 NADPH + 3 H+ (R00858, EC 1.8.1.2). Catalysed by sulfite reductase (NADPH) flavoprotein alpha-component: G148_1902.
- Hydrogen sulfide => L-Cysteine. O-Acetyl-L-serine + Hydrogen sulfide <=> L-Cysteine + Acetate (R00897, EC 2.5.1.47). Catalysed by cysteine synthase: G148_1958.

## Modules complete in this genome
- Cysteine biosynthesis, serine => cysteine (M00021)
